One subsystem of AGORA2 Enterococcus faecalis B939, a genome-scale metabolic model of Enterococcus faecalis B939, version 2.01: 4 reactions and 4 genes.

1. Adenine Phosphoribosyltransferase, EC 2.4.2.7, 2.4.2.8
   Adenine + 5-Phospho-alpha-D-ribose 1-diphosphate → AMP + Diphosphate  (cytosol)
   Genes: SC3_RS13915
   Rhea 16612; KEGG R00190; MetaNetX MNXR95482

2. Guanine Phosphoribosyltransferase, EC 2.4.2.22, 2.4.2.7, 2.4.2.8
   Guanine + 5-Phospho-alpha-D-ribose 1-diphosphate → GMP + Diphosphate  (cytosol)
   Genes: SC3_RS05280
   Rhea 25427; KEGG R01229; MetaNetX MNXR100409

3. Hypoxanthine Phosphoribosyltransferase (Hypoxanthine), EC 2.4.2.8
   Hypoxanthine + 5-Phospho-alpha-D-ribose 1-diphosphate → IMP + Diphosphate  (cytosol)
   Genes: SC3_RS05280
   Rhea 17976; KEGG R01132; MetaNetX MNXR100752

4. uracil phosphoribosyltransferase, EC 2.4.2.9
   5-Phospho-alpha-D-ribose 1-diphosphate + uracil → Diphosphate + UMP  (cytosol)
   Genes: (SC3_RS14075 or SC3_RS17625) and SC3_RS14075
   KEGG R00966; MetaNetX MNXR105142

Genes: SC3_RS13915, SC3_RS05280, SC3_RS14075, SC3_RS17625

Subsystem: Nucleotide salvage pathway